Ascorbate and aldarate metabolism in Enorma massiliensis phI
Subsystem of 1118060.3 (emmamglass/ProbioticsAndWomensHealth), a genome-scale metabolic model of Enorma massiliensis phI. It holds 3 reactions and 4 genes.
The model file names no subsystems; reactions are grouped by the subsystem or pathway that their identifiers have in BiGG, VMH, KEGG or MetaCyc, so a group may be only a fragment of its pathway.
Gene identifiers with a prefix, such as palb:EJC50_05875, appear to be sequence matches in KEGG and can belong to other species.

1. L-Galactose:Nad+ 1-Oxidoreductase, EC 1.1.1.122, 1.1.1.316
   L-Galactose + NAD <-> L-Galactono-1,4-lactone + NADH + H+  (cytosol)
   Genes: palb:EJC50_05875 or ppsc:EHS13_06535

2. rxn07486, EC 2.7.1.69
   L-Ascorbate + Protein N-pros-phosphohistidine <-> L-Ascorbate 6-phosphate + Protein histidine  (cytosol)
   Genes: blh:BaLi_c05120

3. L-ascorbate 6-phosphate lactonase, EC 3.1.1.-
   H2O + L-Ascorbate 6-phosphate <-> 3-keto-L-gulonate-6-phosphate  (cytosol)
   Genes: palb:EJC50_17920